Sulfur metabolism in Escherichia coli EC4013
Subsystem of AGORA2 Escherichia coli EC4013, a genome-scale metabolic model of Escherichia coli EC4013, version 2.01. It holds 12 reactions and 21 genes.

- S-Alkyl-L-cysteine S-oxide ⇌ 2-aminoacrylic acid + Alkyl sulfenate in the cytosol. S-Alkyl-L-cysteine S-oxide alkyl-sulfenate-lyase, encoded by WP_001302355.1 or ECEC4013_RS06230.
- 2 Aryl thiol + Hydroperoxide ⇌ H2O + alcohol + Oxidized thiol-containing reductant (R-S-S-R) in the cytosol. thiol-containing-reductant:hydroperoxide oxidoreductase, encoded by WP_001068682.1 or WP_000152320.1.
- H2O + S-Methyl-3-phospho-1-thio-D-glycerate ⇌ H+ + S-Methyl-1-thio-D-glycerate + phosphate in the cytosol. S-Methyl-3-phospho-1-thio-D-glycerate phosphohydrolase, encoded by WP_000032691.1 or ECEC4013_RS04595.
- phosphate + Sulfoacetaldehyde → Acetyl phosphate + H+ + Sulfite in the cytosol. Sulfoacetaldehyde acetyltransferase (EC 2.3.3.15), encoded by WP_001285914.1 or ECEC4013_RS21760.
- 5 H+ + 3 NADPH + Sulfite → 3 H2O + Hydrogen sulfide + 3 NADP+ in the cytosol. sulfite reductase (NADPH2) (EC 1.8.1.2), encoded by 1005529.3.3689_14.peg or 1005529.3.3690_15.peg.
- 2 Reduced glutathione + thiosulfate(2-) ⇌ Oxidized glutathione + Hydrogen sulfide + Sulfite in the cytosol. Thiosulfate thiol sulfurtransferase, encoded by WP_000144581.1. MetaNetX MNXR84885.
- hydrogen cyanide + thiosulfate(2-) ⇌ H+ + Sulfite + thiocyanate in the cytosol. Thiosulfate Sulfurtransferase (EC 2.8.1.1), encoded by ECEC4013_RS04395. MetaNetX MNXR68599.
- ATP + GTP + H2O + sulfate → 5-adenylyl sulfate(2-) + GDP + phosphate + Diphosphate in the cytosol. Sulfate adenyltransferase (EC 2.7.7.4), encoded by ECEC4013_RS07570 and (ECEC4013_RS07565 or WP_000372111.1). MetaNetX MNXR69878.
- 2-Oxoglutarate + O2 + Taurine → Aminoacetaldehyde + CO2 + H+ + Sulfite + Succinate in the cytosol. Taurine dioxygenase (EC 1.14.11.17), encoded by ECEC4013_RS21585. MetaNetX MNXR69939.
- Reduced FMN + O2 + Taurine → Aminoacetaldehyde + FMN + H2O + H+ + Sulfite in the cytosol. FMN-dependent monooxygenase taurine, encoded by ECEC4013_RS18700 or WP_000055981.1. MetaNetX MNXR82821.
- H2O + Phosphoadenosine phosphosulfate + Reduced thioredoxin → AMP + 2 H+ + phosphate + Sulfite + Oxidized thioredoxin in the cytosol. AMP,sulfite:thioredoxin-disulfide oxidoreductase(adenosine-5-phosphosulfate-forming) (EC 1.8.4.10), encoded by ECEC4013_RS07515 and unknown gene. MetaNetX MNXR81713.
- H+ + NADPH + Oxidized thioredoxin ⇌ NADP+ + Reduced thioredoxin in the cytosol. Thioredoxin reductase (EC 1.8.1.9), encoded by ECEC4013_RS18925 or WP_000537418.1. MetaNetX MNXR84310.

Genes: WP_001302355.1, ECEC4013_RS06230, WP_001068682.1, WP_000152320.1, WP_000032691.1, ECEC4013_RS04595, ECEC4013_RS07515, WP_001285914.1, ECEC4013_RS21760, ECEC4013_RS07570, ECEC4013_RS07565, WP_000372111.1, 1005529.3.3689_14.peg, 1005529.3.3690_15.peg, ECEC4013_RS21585, ECEC4013_RS18700, WP_000055981.1, ECEC4013_RS04395, ECEC4013_RS18925, WP_000537418.1, WP_000144581.1